One subsystem of AGORA2 Escherichia coli P0301867 13, a genome-scale metabolic model of Escherichia coli P0301867 13, version 2.01: 1141 reactions (part 3 of 5).

449. Dihydroxyvoriconazole diffusion extracellular to periplasm
   Dihydroxyvoriconazole [extracellular space] <=> Dihydroxyvoriconazole [periplasm]

450. 2-deoxy-D-ribose diffusion extracellular to periplasm
   2-deoxy-D-ribose [extracellular space] <=> 2-deoxy-D-ribose [periplasm]

451. Deoxyribose transport via ABC system, periplasmatic
   ATP [cytosol] + 2-deoxy-D-ribose [periplasm] + H2O [cytosol] => ADP [cytosol] + 2-deoxy-D-ribose [cytosol] + H+ [cytosol] + phosphate [cytosol]

452. Deoxyuridine diffusion extracellular to periplasm
   Deoxyuridine [extracellular space] <=> Deoxyuridine [periplasm]

453. deoxyuridine transport in via proton symport, periplasmatic
   Deoxyuridine [periplasm] + H+ [periplasm] => Deoxyuridine [cytosol] + H+ [cytosol]

454. Dextrorphan O-Glucuronide diffusion extracellular to periplasm
   Dextrorphan O-Glucuronide [extracellular space] <=> Dextrorphan O-Glucuronide [periplasm]

455. Glucuronate transport in via proton symport Dextrorphan O-Glucuronide, periplasmatic
   Dextrorphan O-Glucuronide [periplasm] + H+ [periplasm] => Dextrorphan O-Glucuronide [cytosol] + H+ [cytosol]

456. beta-glucuronidase reaction product export Dextrorphan, periplasmatic
   Dextrorphan [cytosol] => Dextrorphan [periplasm]

457. Dextrorphan diffusion extracellular to periplasm
   Dextrorphan [extracellular space] <=> Dextrorphan [periplasm]

458. Efavirenz Glucuronide diffusion extracellular to periplasm
   Efavirenz Glucuronide [extracellular space] <=> Efavirenz Glucuronide [periplasm]

459. Glucuronate transport in via proton symport Efavirenz Glucuronide, periplasmatic
   Efavirenz Glucuronide [periplasm] + H+ [periplasm] => Efavirenz Glucuronide [cytosol] + H+ [cytosol]

460. beta-glucuronidase reaction product export Efavirenz, periplasmatic
   Efavirenz [cytosol] => Efavirenz [periplasm]

461. Efavirenz diffusion extracellular to periplasm
   Efavirenz [extracellular space] <=> Efavirenz [periplasm]

462. Eltrombopag Glucuronide (M2) diffusion extracellular to periplasm
   Eltrombopag Glucuronide (M2) [extracellular space] <=> Eltrombopag Glucuronide (M2) [periplasm]

463. Glucuronate transport in via proton symport Eltrombopag Glucuronide (M2), periplasmatic
   Eltrombopag Glucuronide (M2) [periplasm] + H+ [periplasm] => Eltrombopag Glucuronide (M2) [cytosol] + H+ [cytosol]

464. Eltrombopag M3 (Glucuronide Conjugate) diffusion extracellular to periplasm
   Eltrombopag M3 (Glucuronide Conjugate) [extracellular space] <=> Eltrombopag M3 (Glucuronide Conjugate) [periplasm]

465. Glucuronate transport in via proton symport Eltrombopag M3 (Glucuronide Conjugate), periplasmatic
   Eltrombopag M3 (Glucuronide Conjugate) [periplasm] + H+ [periplasm] => Eltrombopag M3 (Glucuronide Conjugate) [cytosol] + H+ [cytosol]

466. Eltrombopag M4 (Glucuronide Conjugate) diffusion extracellular to periplasm
   Eltrombopag M4 (Glucuronide Conjugate) [extracellular space] <=> Eltrombopag M4 (Glucuronide Conjugate) [periplasm]

467. Glucuronate transport in via proton symport Eltrombopag M4 (Glucuronide Conjugate), periplasmatic
   Eltrombopag M4 (Glucuronide Conjugate) [periplasm] + H+ [periplasm] => Eltrombopag M4 (Glucuronide Conjugate) [cytosol] + H+ [cytosol]

468. beta-glucuronidase reaction product export Eltrombopag, periplasmatic
   Eltrombopag [cytosol] => Eltrombopag [periplasm]

469. Eltrombopag diffusion extracellular to periplasm
   Eltrombopag [extracellular space] <=> Eltrombopag [periplasm]

470. 17beta-estradiol 3-glucosiduronic acid diffusion extracellular to periplasm
   17beta-estradiol 3-glucosiduronic acid [extracellular space] <=> 17beta-estradiol 3-glucosiduronic acid [periplasm]

471. Glucuronate transport in via proton symport estradiol-17-glucuronide, periplasmatic
   17beta-estradiol 3-glucosiduronic acid [periplasm] + H+ [periplasm] => 17beta-estradiol 3-glucosiduronic acid [cytosol] + H+ [cytosol]

472. beta-glucuronidase reaction product export estradiol, periplasmatic
   Estradiol c [cytosol] => Estradiol c [periplasm]

473. estradiol diffusion extracellular to periplasm
   Estradiol c [extracellular space] <=> Estradiol c [periplasm]

474. 16-Glucuronide-estriol diffusion extracellular to periplasm
   16-Glucuronide-estriol [extracellular space] <=> 16-Glucuronide-estriol [periplasm]

475. Glucuronate transport in via proton symport estriol-16-glucuronide, periplasmatic
   16-Glucuronide-estriol [periplasm] + H+ [periplasm] => 16-Glucuronide-estriol [cytosol] + H+ [cytosol]

476. beta-glucuronidase reaction product export estriol, periplasmatic
   Estriol c [cytosol] => Estriol c [periplasm]

477. estriol diffusion extracellular to periplasm
   Estriol c [extracellular space] <=> Estriol c [periplasm]

478. estrone 3-glucosiduronic acid diffusion extracellular to periplasm
   estrone 3-glucosiduronic acid [extracellular space] <=> estrone 3-glucosiduronic acid [periplasm]

479. Glucuronate transport in via proton symport Estrone-3-glucuronide, periplasmatic
   estrone 3-glucosiduronic acid [periplasm] + H+ [periplasm] => estrone 3-glucosiduronic acid [cytosol] + H+ [cytosol]

480. estrone diffusion extracellular to periplasm
   Estrone cytosol [extracellular space] <=> Estrone cytosol [periplasm]

481. beta-glucuronidase reaction product export estrone, periplasmatic
   Estrone cytosol [cytosol] => Estrone cytosol [periplasm]

482. etha[c] diffusion extracellular to periplasm
   Ethanolamine [extracellular space] <=> Ethanolamine [periplasm]

483. Ethanolamine transport in via proton symport, periplasmatic
   Ethanolamine [periplasm] + H+ [periplasm] => Ethanolamine [cytosol] + H+ [cytosol]

484. ethanesulfonate diffusion extracellular to periplasm
   ethanesulfonate [extracellular space] <=> ethanesulfonate [periplasm]

485. ethanesulfonate transport via ABC system, periplasmatic
   ATP [cytosol] + ethanesulfonate [periplasm] + H2O [cytosol] => ADP [cytosol] + ethanesulfonate [cytosol] + H+ [cytosol] + phosphate [cytosol]

486. ethanol diffusion extracellular to periplasm
   Ethanol [extracellular space] <=> Ethanol [periplasm]

487. ethanol reversible transport via proton symport, periplasmatic
   Ethanol [periplasm] + H+ [periplasm] <=> Ethanol [cytosol] + H+ [cytosol]

488. Ezetimibe Glucuronide diffusion extracellular to periplasm
   Ezetimibe Glucuronide [extracellular space] <=> Ezetimibe Glucuronide [periplasm]

489. Glucuronate transport in via proton symport Ezetimibe Glucuronide, periplasmatic
   Ezetimibe Glucuronide [periplasm] + H+ [periplasm] => Ezetimibe Glucuronide [cytosol] + H+ [cytosol]

490. beta-glucuronidase reaction product export Ezetimibe, periplasmatic
   Ezetimibe [cytosol] => Ezetimibe [periplasm]

491. Ezetimibe diffusion extracellular to periplasm
   Ezetimibe [extracellular space] <=> Ezetimibe [periplasm]

492. formaldehyde diffusion extracellular to periplasm
   formaldehyde [extracellular space] <=> formaldehyde [periplasm]

493. Free Diffusion, periplasmatic
   formaldehyde [periplasm] <=> formaldehyde [cytosol]

494. 5-Fluorocytosine diffusion extracellular to periplasm
   5-Fluorocytosine [extracellular space] <=> 5-Fluorocytosine [periplasm]

495. 5-fluorocytosine transport via Faciliated Diffusion, periplasmatic
   5-Fluorocytosine [periplasm] <=> 5-Fluorocytosine [cytosol]

496. Fe2+ diffusion extracellular to periplasm
   Fe2+ [extracellular space] <=> Fe2+ [periplasm]

497. iron (II) transport via ABC system, periplasmatic
   ATP [cytosol] + Fe2+ [periplasm] + H2O [cytosol] => ADP [cytosol] + Fe2+ [cytosol] + H+ [cytosol] + phosphate [cytosol]

498. Fe3+ diffusion extracellular to periplasm
   Fe3+ [extracellular space] <=> Fe3+ [periplasm]

499. iron (III) transport via ABC system, periplasmatic, EC 3.6.3.30
   ATP [cytosol] + Fe3+ [periplasm] + H2O [cytosol] => ADP [cytosol] + Fe3+ [cytosol] + H+ [cytosol] + phosphate [cytosol]

500. iron III transport, periplasmatic
   Fe3+ [periplasm] => Fe3+ [cytosol]

501. Ferrichrome diffusion extracellular to periplasm
   Ferrichrome [extracellular space] <=> Ferrichrome [periplasm]

502. Ferrichrome transport via ABC module, periplasmatic, EC 3.6.3.34
   ATP [cytosol] + Ferrichrome [periplasm] + H2O [cytosol] => ADP [cytosol] + Ferrichrome [cytosol] + H+ [cytosol] + phosphate [cytosol]

503. Folate secretion, periplasmatic
   Folate [cytosol] => Folate [periplasm]

504. Folate diffusion extracellular to periplasm
   Folate [extracellular space] <=> Folate [periplasm]

505. Formate diffusion extracellular to periplasm
   Formate [extracellular space] <=> Formate [periplasm]

506. formate transport in via proton symport, periplasmatic
   Formate [periplasm] + H+ [periplasm] <=> Formate [cytosol] + H+ [cytosol]

507. D-Fructuronate diffusion extracellular to periplasm
   D-Fructuronate [extracellular space] <=> D-Fructuronate [periplasm]

508. D-fructuronate transport via proton symport, reversible, periplasmatic
   D-Fructuronate [periplasm] + H+ [periplasm] <=> D-Fructuronate [cytosol] + H+ [cytosol]

509. D-Fructose diffusion extracellular to periplasm
   D-Fructose [extracellular space] <=> D-Fructose [periplasm]

510. D-fructose transport via PEP:Pyr PTS, periplasmatic
   D-Fructose [periplasm] + Phosphoenolpyruvate [cytosol] => D-Fructose 1-phosphate [cytosol] + Pyruvate [cytosol]

511. L-Fucose 1-phosphate diffusion extracellular to periplasm
   L-Fucose 1-phosphate [extracellular space] <=> L-Fucose 1-phosphate [periplasm]

512. Fucose 1-phosphate transport via phosphate antiport, periplasmatic
   L-Fucose 1-phosphate [periplasm] + 2 phosphate [cytosol] <=> L-Fucose 1-phosphate [cytosol] + 2 phosphate [periplasm]

513. Fumarate diffusion extracellular to periplasm
   Fumarate [extracellular space] <=> Fumarate [periplasm]

514. Fumarate transport via proton symport (2 H), periplasmatic
   Fumarate [periplasm] + 2 H+ [periplasm] => Fumarate [cytosol] + 2 H+ [cytosol]

515. Fumarate transport via diffusion, periplasmatic
   Fumarate [cytosol] <=> Fumarate [periplasm]

516. fumarate irreversible transport via symport, periplasmatic
   Fumarate [periplasm] + H+ [periplasm] => Fumarate [cytosol] + H+ [cytosol]

517. fluvstatin-glucuronide diffusion extracellular to periplasm
   fluvstatin-glucuronide [extracellular space] <=> fluvstatin-glucuronide [periplasm]

518. Glucuronate transport in via proton symport fluvstatin-glucuronide, periplasmatic
   fluvstatin-glucuronide [periplasm] + H+ [periplasm] => fluvstatin-glucuronide [cytosol] + H+ [cytosol]

519. des-isopropyl-dihydro-fluvastatin-tetranor-glucuronide diffusion extracellular to periplasm
   des-isopropyl-dihydro-fluvastatin-tetranor-glucuronide [extracellular space] <=> des-isopropyl-dihydro-fluvastatin-tetranor-glucuronide [periplasm]

520. Glucuronate transport in via proton symport des-isopropyl-dihydro-fluvastatin-tetranor-glucuronide, periplasmatic
   des-isopropyl-dihydro-fluvastatin-tetranor-glucuronide [periplasm] + H+ [periplasm] => des-isopropyl-dihydro-fluvastatin-tetranor-glucuronide [cytosol] + H+ [cytosol]

521. beta-glucuronidase reaction product export des-isopropyl-dihydro-fluvastatin-tetranor, periplasmatic
   des-isopropyl-dihydro-fluvastatin-tetranor [cytosol] => des-isopropyl-dihydro-fluvastatin-tetranor [periplasm]

522. des-isopropyl-dihydro-fluvastatin-tetranor diffusion extracellular to periplasm
   des-isopropyl-dihydro-fluvastatin-tetranor [extracellular space] <=> des-isopropyl-dihydro-fluvastatin-tetranor [periplasm]

523. beta-glucuronidase reaction product export fluvastatin, periplasmatic
   fluvastatin [cytosol] => fluvastatin [periplasm]

524. fluvastatin diffusion extracellular to periplasm
   fluvastatin [extracellular space] <=> fluvastatin [periplasm]

525. D-Glucose 6-phosphate diffusion extracellular to periplasm
   D-Glucose 6-phosphate [extracellular space] <=> D-Glucose 6-phosphate [periplasm]

526. Glucose-6-phosphate transport via phosphate antiport, periplasmatic
   D-Glucose 6-phosphate [periplasm] + 2 phosphate [cytosol] => D-Glucose 6-phosphate [cytosol] + 2 phosphate [periplasm]

527. D-Galactonate diffusion extracellular to periplasm
   D-Galactonate [extracellular space] <=> D-Galactonate [periplasm]

528. D-galactonate transport via proton symport, reversible, periplasmatic
   D-Galactonate [periplasm] + H+ [periplasm] <=> D-Galactonate [cytosol] + H+ [cytosol]

529. D-Galactarate diffusion extracellular to periplasm
   D-Galactarate [extracellular space] <=> D-Galactarate [periplasm]

530. galactarate transport in via proton symport, periplasmatic
   D-Galactarate [periplasm] + H+ [periplasm] <=> D-Galactarate [cytosol] + H+ [cytosol]

531. galactitol diffusion extracellular to periplasm
   galactitol [extracellular space] <=> galactitol [periplasm]

532. Galactitol transport via PEP:Pyr PTS, periplasmatic
   galactitol [periplasm] + Phosphoenolpyruvate [cytosol] => Galactitol 1-phosphate [cytosol] + Pyruvate [cytosol]

533. galacturonate transport in via proton symport, periplasmatic
   D-Galacturonate [cytosol] + H+ [cytosol] <=> D-Galacturonate [periplasm] + H+ [periplasm]

534. D-Galacturonate diffusion extracellular to periplasm
   D-Galacturonate [extracellular space] <=> D-Galacturonate [periplasm]

535. D-Galactose diffusion extracellular to periplasm
   D-Galactose [extracellular space] <=> D-Galactose [periplasm]

536. D-galactose transport via ABC system, periplasmatic, EC 3.6.3.17
   ATP [cytosol] + D-Galactose [periplasm] + H2O [cytosol] => ADP [cytosol] + D-Galactose [cytosol] + H+ [cytosol] + phosphate [cytosol]

537. Galactose Transport (Uniport), periplasmatic
   D-Galactose [periplasm] <=> D-Galactose [cytosol]

538. D-Galactose Transport via Proton Symport, periplasmatic
   D-Galactose [periplasm] + 2 H+ [periplasm] => D-Galactose [cytosol] + 2 H+ [cytosol]

539. D-Glucosamine diffusion extracellular to periplasm
   D-Glucosamine [extracellular space] <=> D-Glucosamine [periplasm]

540. D-glucosamine transport via PEP:Pyr PTS, periplasmatic
   D-Glucosamine [periplasm] + Phosphoenolpyruvate [cytosol] => D-Glucosamine 6-phosphate [cytosol] + Pyruvate [cytosol]

541. gamma-butyrobetaine transport, periplasmatic
   gamma-butyrobetaine [cytosol] => gamma-butyrobetaine [periplasm]

542. glucuronide-conjugate of 3-methoxy-acetaminophen diffusion extracellular to periplasm
   glucuronide-conjugate of 3-methoxy-acetaminophen [extracellular space] <=> glucuronide-conjugate of 3-methoxy-acetaminophen [periplasm]

543. Glucuronate transport in via proton symport glucuronide-conjugate of 3-methoxy-acetaminophen, periplasmatic
   glucuronide-conjugate of 3-methoxy-acetaminophen [periplasm] + H+ [periplasm] => glucuronide-conjugate of 3-methoxy-acetaminophen [cytosol] + H+ [cytosol]

544. D-gluconate diffusion extracellular to periplasm
   D-gluconate [extracellular space] <=> D-gluconate [periplasm]

545. D-gluconate transport via proton symport, reversible, periplasmatic
   D-gluconate [periplasm] + H+ [periplasm] <=> D-gluconate [cytosol] + H+ [cytosol]

546. D-glucarate(2-) diffusion extracellular to periplasm
   D-glucarate(2-) [extracellular space] <=> D-glucarate(2-) [periplasm]

547. glucarate transport in via proton symport, periplasmatic
   D-glucarate(2-) [periplasm] + H+ [periplasm] <=> D-glucarate(2-) [cytosol] + H+ [cytosol]

548. D-glucuronate diffusion extracellular to periplasm
   D-glucuronate [extracellular space] <=> D-glucuronate [periplasm]

549. glucuronate transport in via proton symport, periplasmatic
   D-glucuronate [periplasm] + H+ [periplasm] <=> D-glucuronate [cytosol] + H+ [cytosol]

550. D-glucose diffusion extracellular to periplasm
   D-glucose [extracellular space] <=> D-glucose [periplasm]

551. D-glucose transport via ABC system, periplasmatic, EC 3.6.3.17
   ATP [cytosol] + D-glucose [periplasm] + H2O [cytosol] => ADP [cytosol] + D-glucose [cytosol] + H+ [cytosol] + phosphate [cytosol]

552. D-glucose transport via PEP:Pyr PTS, periplasmatic
   D-glucose [periplasm] + Phosphoenolpyruvate [cytosol] => D-Glucose 6-phosphate [cytosol] + Pyruvate [cytosol]

553. D-glucose transport in via proton symport, periplasmatic
   D-glucose [periplasm] + H+ [periplasm] => D-glucose [cytosol] + H+ [cytosol]

554. L-glutamine diffusion extracellular to periplasm
   L-glutamine [extracellular space] <=> L-glutamine [periplasm]

555. L-glutamine transport via ABC system, periplasmatic, EC 3.6.3.21
   ATP [cytosol] + L-glutamine [periplasm] + H2O [cytosol] => ADP [cytosol] + L-glutamine [cytosol] + H+ [cytosol] + phosphate [cytosol]

556. L-glutamine reversible transport via proton symport, periplasmatic
   L-glutamine [periplasm] + H+ [periplasm] <=> L-glutamine [cytosol] + H+ [cytosol]

557. Galantamine Glucuronide diffusion extracellular to periplasm
   Galantamine Glucuronide [extracellular space] <=> Galantamine Glucuronide [periplasm]

558. Glucuronate transport in via proton symport Galantamine Glucuronide, periplasmatic
   Galantamine Glucuronide [periplasm] + H+ [periplasm] => Galantamine Glucuronide [cytosol] + H+ [cytosol]

559. beta-glucuronidase reaction product export Galantamine, periplasmatic
   Galantamine [cytosol] => Galantamine [periplasm]

560. Galantamine diffusion extracellular to periplasm
   Galantamine [extracellular space] <=> Galantamine [periplasm]

561. L-glutamate diffusion extracellular to periplasm
   L-glutamate [extracellular space] <=> L-glutamate [periplasm]

562. L-glutamate transport via ABC system, periplasmatic, EC 3.6.3.21
   ATP [cytosol] + L-glutamate [periplasm] + H2O [cytosol] => ADP [cytosol] + L-glutamate [cytosol] + H+ [cytosol] + phosphate [cytosol]

563. L-glutamate transport in via proton symport, periplasmatic
   L-glutamate [periplasm] + H+ [periplasm] => L-glutamate [cytosol] + H+ [cytosol]

564. Major Facilitator (Mfs) Tcdb:2.A.18.6.3, periplasmatic
   L-glutamate [periplasm] + Sodium [periplasm] => L-glutamate [cytosol] + Sodium [cytosol]

565. Glycyl-L-asparagine diffusion extracellular to periplasm
   Glycyl-L-asparagine [extracellular space] <=> Glycyl-L-asparagine [periplasm]

566. Glycyl-L-asparagine transport via ABC system, periplasmatic
   ATP [cytosol] + Glycyl-L-asparagine [periplasm] + H2O [cytosol] => ADP [cytosol] + Glycyl-L-asparagine [cytosol] + H+ [cytosol] + phosphate [cytosol]

567. Glycyl-L-aspartate diffusion extracellular to periplasm
   Glycyl-L-aspartate [extracellular space] <=> Glycyl-L-aspartate [periplasm]

568. Glycyl-L-aspartate transport via ABC system, periplasmatic
   ATP [cytosol] + Glycyl-L-aspartate [periplasm] + H2O [cytosol] => ADP [cytosol] + Glycyl-L-aspartate [cytosol] + H+ [cytosol] + phosphate [cytosol]

569. glycine betaine diffusion extracellular to periplasm
   glycine betaine [extracellular space] <=> glycine betaine [periplasm]

570. Glycine betaine transport via ABC system, periplasmatic
   ATP [cytosol] + glycine betaine [periplasm] + H2O [cytosol] => ADP [cytosol] + glycine betaine [cytosol] + H+ [cytosol] + phosphate [cytosol]

571. Glycine betaine transport via proton symport, reversible, periplasmatic
   glycine betaine [periplasm] + H+ [periplasm] <=> glycine betaine [cytosol] + H+ [cytosol]

572. Glycerol 3-phosphate diffusion extracellular to periplasm
   Glycerol 3-phosphate [extracellular space] <=> Glycerol 3-phosphate [periplasm]

573. sn-Glycerol 3-phosphate transport via ABC system, periplasmatic, EC 3.6.3.20
   ATP [cytosol] + Glycerol 3-phosphate [periplasm] + H2O [cytosol] => ADP [cytosol] + Glycerol 3-phosphate [cytosol] + H+ [cytosol] + phosphate [cytosol]

574. glycerol-3-phosphate transport in via proton symport irreversible, periplasmatic
   Glycerol 3-phosphate [periplasm] + H+ [periplasm] => Glycerol 3-phosphate [cytosol] + H+ [cytosol]

575. glycolate diffusion extracellular to periplasm
   glycolate [extracellular space] <=> glycolate [periplasm]

576. glycolate transport via proton symport, reversible, periplasmatic
   glycolate [periplasm] + H+ [periplasm] <=> glycolate [cytosol] + H+ [cytosol]

577. Gly-Cys diffusion extracellular to periplasm
   Gly-Cys [extracellular space] <=> Gly-Cys [periplasm]

578. Gly-Cys ABC transporter, periplasmatic
   ATP [cytosol] + Gly-Cys [periplasm] + H2O [cytosol] => ADP [cytosol] + Gly-Cys [cytosol] + H+ [cytosol] + phosphate [cytosol]

579. Glycerol diffusion extracellular to periplasm
   Glycerol [extracellular space] <=> Glycerol [periplasm]

580. Glycerol Transport via Channel, periplasmatic
   Glycerol [cytosol] <=> Glycerol [periplasm]

581. Glycyl-L-glutamine diffusion extracellular to periplasm
   Glycyl-L-glutamine [extracellular space] <=> Glycyl-L-glutamine [periplasm]

582. Glycyl-L-glutamine transport via ABC system, periplasmatic
   ATP [cytosol] + Glycyl-L-glutamine [periplasm] + H2O [cytosol] => ADP [cytosol] + Glycyl-L-glutamine [cytosol] + H+ [cytosol] + phosphate [cytosol]

583. Glycyl-L-glutamate diffusion extracellular to periplasm
   Glycyl-L-glutamate [extracellular space] <=> Glycyl-L-glutamate [periplasm]

584. Glycyl-L-glutamate transport via ABC system, periplasmatic
   ATP [cytosol] + Glycyl-L-glutamate [periplasm] + H2O [cytosol] => ADP [cytosol] + Glycyl-L-glutamate [cytosol] + H+ [cytosol] + phosphate [cytosol]

585. Glycylleucine diffusion extracellular to periplasm
   Glycylleucine [extracellular space] <=> Glycylleucine [periplasm]

586. Transport of Glycylleucine by the Apical Pept1 Amino Acid Transporters, periplasmatic
   Glycylleucine [periplasm] + H+ [periplasm] => Glycylleucine [cytosol] + H+ [cytosol]

587. Glycyl-L-methionine diffusion extracellular to periplasm
   Glycyl-L-methionine [extracellular space] <=> Glycyl-L-methionine [periplasm]

588. Glycyl-L-methionine transport via ABC system, periplasmatic
   ATP [cytosol] + Glycyl-L-methionine [periplasm] + H2O [cytosol] => ADP [cytosol] + Glycyl-L-methionine [cytosol] + H+ [cytosol] + phosphate [cytosol]

589. Glycylphenylalanine diffusion extracellular to periplasm
   Glycylphenylalanine [extracellular space] <=> Glycylphenylalanine [periplasm]

590. Glycyl-L-phenylalanine transport via ABC system, periplasmatic
   ATP [cytosol] + Glycylphenylalanine [periplasm] + H2O [cytosol] => ADP [cytosol] + Glycylphenylalanine [cytosol] + H+ [cytosol] + phosphate [cytosol]

591. Glycylproline diffusion extracellular to periplasm
   Glycylproline [extracellular space] <=> Glycylproline [periplasm]

592. Glycyl-L-proline transport via ABC system, periplasmatic
   ATP [cytosol] + Glycylproline [periplasm] + H2O [cytosol] => ADP [cytosol] + Glycylproline [cytosol] + H+ [cytosol] + phosphate [cytosol]

593. Glycyl-L-tyrosine diffusion extracellular to periplasm
   Glycyl-L-tyrosine [extracellular space] <=> Glycyl-L-tyrosine [periplasm]

594. Glycyl-L-tyrosine transport via ABC system, periplasmatic
   ATP [cytosol] + Glycyl-L-tyrosine [periplasm] + H2O [cytosol] => ADP [cytosol] + Glycyl-L-tyrosine [cytosol] + H+ [cytosol] + phosphate [cytosol]

595. Glycine diffusion extracellular to periplasm
   Glycine [extracellular space] <=> Glycine [periplasm]

596. Glycine Reversible Transport via Proton Symport, periplasmatic
   Glycine [periplasm] + H+ [periplasm] <=> Glycine [cytosol] + H+ [cytosol]

597. Gemfibrozil 1-O-Beta-Glucuronide diffusion extracellular to periplasm
   Gemfibrozil 1-O-Beta-Glucuronide [extracellular space] <=> Gemfibrozil 1-O-Beta-Glucuronide [periplasm]

598. Glucuronate transport in via proton symport Gemfibrozil 1-O-Beta-Glucuronide, periplasmatic
   Gemfibrozil 1-O-Beta-Glucuronide [periplasm] + H+ [periplasm] => Gemfibrozil 1-O-Beta-Glucuronide [cytosol] + H+ [cytosol]

599. M3 Glucuronide diffusion extracellular to periplasm
   M3 Glucuronide [extracellular space] <=> M3 Glucuronide [periplasm]

600. Glucuronate transport in via proton symport M3 Glucuronide, periplasmatic
   M3 Glucuronide [periplasm] + H+ [periplasm] => M3 Glucuronide [cytosol] + H+ [cytosol]

601. beta-glucuronidase reaction product export Gemfibrozil M3 (Benzoic Acid Metabolite), periplasmatic
   Gemfibrozil M3 (Benzoic Acid Metabolite) [cytosol] => Gemfibrozil M3 (Benzoic Acid Metabolite) [periplasm]

602. Gemfibrozil M3 (Benzoic Acid Metabolite) diffusion extracellular to periplasm
   Gemfibrozil M3 (Benzoic Acid Metabolite) [extracellular space] <=> Gemfibrozil M3 (Benzoic Acid Metabolite) [periplasm]

603. M2 Glucuronide diffusion extracellular to periplasm
   M2 Glucuronide [extracellular space] <=> M2 Glucuronide [periplasm]

604. Glucuronate transport in via proton symport M2 Glucuronide, periplasmatic
   M2 Glucuronide [periplasm] + H+ [periplasm] => M2 Glucuronide [cytosol] + H+ [cytosol]

605. beta-glucuronidase reaction product export Gemfibrozil M2 (Benzyl Alcohol Metabolite), periplasmatic
   Gemfibrozil M2 (Benzyl Alcohol Metabolite) [cytosol] => Gemfibrozil M2 (Benzyl Alcohol Metabolite) [periplasm]

606. Gemfibrozil M2 (Benzyl Alcohol Metabolite) diffusion extracellular to periplasm
   Gemfibrozil M2 (Benzyl Alcohol Metabolite) [extracellular space] <=> Gemfibrozil M2 (Benzyl Alcohol Metabolite) [periplasm]

607. M1 Glucuronide diffusion extracellular to periplasm
   M1 Glucuronide [extracellular space] <=> M1 Glucuronide [periplasm]

608. Glucuronate transport in via proton symport M1 Glucuronide, periplasmatic
   M1 Glucuronide [periplasm] + H+ [periplasm] => M1 Glucuronide [cytosol] + H+ [cytosol]

609. beta-glucuronidase reaction product export Gemfibrozil M1 (4-Ring Hydroxylated Metabolite), periplasmatic
   Gemfibrozil M1 (4-Ring Hydroxylated Metabolite) [cytosol] => Gemfibrozil M1 (4-Ring Hydroxylated Metabolite) [periplasm]

610. Gemfibrozil M1 (4-Ring Hydroxylated Metabolite) diffusion extracellular to periplasm
   Gemfibrozil M1 (4-Ring Hydroxylated Metabolite) [extracellular space] <=> Gemfibrozil M1 (4-Ring Hydroxylated Metabolite) [periplasm]

611. beta-glucuronidase reaction product export Gemfibrozil, periplasmatic
   Gemfibrozil [cytosol] => Gemfibrozil [periplasm]

612. Gemfibrozil diffusion extracellular to periplasm
   Gemfibrozil [extracellular space] <=> Gemfibrozil [periplasm]

613. Guanosine diffusion extracellular to periplasm
   Guanosine [extracellular space] <=> Guanosine [periplasm]

614. Guanosine Transport in via Proton Symport Reversible, periplasmatic
   Guanosine [periplasm] + H+ [periplasm] <=> Guanosine [cytosol] + H+ [cytosol]

615. glucuronide-thiomethyl-acetaminophen conjugate diffusion extracellular to periplasm
   glucuronide-thiomethyl-acetaminophen conjugate [extracellular space] <=> glucuronide-thiomethyl-acetaminophen conjugate [periplasm]

616. Glucuronate transport in via proton symport glucuronide-thiomethyl-acetaminophen conjugate, periplasmatic
   glucuronide-thiomethyl-acetaminophen conjugate [periplasm] + H+ [periplasm] => glucuronide-thiomethyl-acetaminophen conjugate [cytosol] + H+ [cytosol]

617. Water diffusion extracellular to periplasm
   H2O [extracellular space] <=> H2O [periplasm]

618. H2O Transport via Diffusion, periplasmatic
   H2O [periplasm] <=> H2O [cytosol]

619. hydrogen transport, periplasmatic
   Hydrogen [cytosol] <=> Hydrogen [periplasm]

620. Hydrogen diffusion extracellular to periplasm
   Hydrogen [extracellular space] <=> Hydrogen [periplasm]

621. Hexadecanoate (n-C16:0) diffusion extracellular to periplasm
   Hexadecanoate (n-C16:0) [extracellular space] <=> Hexadecanoate (n-C16:0) [periplasm]

622. Hexadecanoate transport via proton symport, periplasmatic
   H+ [periplasm] + Hexadecanoate (n-C16:0) [periplasm] => H+ [cytosol] + Hexadecanoate (n-C16:0) [cytosol]

623. hexanesulfonate diffusion extracellular to periplasm
   hexanesulfonate [extracellular space] <=> hexanesulfonate [periplasm]

624. hexanesulfonate transport via ABC system, periplasmatic
   ATP [cytosol] + H2O [cytosol] + hexanesulfonate [periplasm] => ADP [cytosol] + H+ [cytosol] + hexanesulfonate [cytosol] + phosphate [cytosol]

625. Mercury (Hg+2) ABC transporter, periplasmatic
   ATP [cytosol] + H2O [cytosol] + Hg2+ [cytosol] => ADP [cytosol] + H+ [cytosol] + Hg2+ [periplasm] + phosphate [cytosol]

626. Hg2+ diffusion extracellular to periplasm
   Hg2+ [extracellular space] <=> Hg2+ [periplasm]

627. L-histidine diffusion extracellular to periplasm
   L-histidine [extracellular space] <=> L-histidine [periplasm]

628. Transport of L-Histidine by Y+ Transporter, periplasmatic
   L-histidine [cytosol] <=> L-histidine [periplasm]

629. L-histidine transport via ABC system, periplasmatic, EC 3.6.3.21
   ATP [cytosol] + H2O [cytosol] + L-histidine [periplasm] => ADP [cytosol] + H+ [cytosol] + L-histidine [cytosol] + phosphate [cytosol]

630. L histidine transport in via proton symport, periplasmatic
   H+ [periplasm] + L-histidine [periplasm] => H+ [cytosol] + L-histidine [cytosol]

631. Hesperetin 3,7-Diglucuronide diffusion extracellular to periplasm
   Hesperetin 3,7-Diglucuronide [extracellular space] <=> Hesperetin 3,7-Diglucuronide [periplasm]

632. Glucuronate transport in via proton symport Hesperetin 3 7-Diglucuronide, periplasmatic
   H+ [periplasm] + Hesperetin 3,7-Diglucuronide [periplasm] => H+ [cytosol] + Hesperetin 3,7-Diglucuronide [cytosol]

633. Hesperetin 3-O-Glucuronide 7-Sulfate diffusion extracellular to periplasm
   Hesperetin 3-O-Glucuronide 7-Sulfate [extracellular space] <=> Hesperetin 3-O-Glucuronide 7-Sulfate [periplasm]

634. Glucuronate transport in via proton symport Hesperetin 3-O-Glucuronide 7-Sulfate, periplasmatic
   H+ [periplasm] + Hesperetin 3-O-Glucuronide 7-Sulfate [periplasm] => H+ [cytosol] + Hesperetin 3-O-Glucuronide 7-Sulfate [cytosol]

635. Hesperetin 3-O-Glucuronide (Aglycone Of Hesperidin) diffusion extracellular to periplasm
   Hesperetin 3-O-Glucuronide (Aglycone Of Hesperidin) [extracellular space] <=> Hesperetin 3-O-Glucuronide (Aglycone Of Hesperidin) [periplasm]

636. Glucuronate transport in via proton symport Hesperetin 3-O-Glucuronide (Aglycone Of Hesperidin), periplasmatic
   H+ [periplasm] + Hesperetin 3-O-Glucuronide (Aglycone Of Hesperidin) [periplasm] => H+ [cytosol] + Hesperetin 3-O-Glucuronide (Aglycone Of Hesperidin) [cytosol]

637. beta-glucuronidase reaction product export Hesperetin 3-O-Glucuronide (Aglycone Of Hesperidin), periplasmatic
   Hesperetin 3-O-Glucuronide (Aglycone Of Hesperidin) [cytosol] => Hesperetin 3-O-Glucuronide (Aglycone Of Hesperidin) [periplasm]

638. beta-glucuronidase reaction product export Hesperetin 3-O-Sulfate, periplasmatic
   Hesperetin 3-O-Sulfate [cytosol] => Hesperetin 3-O-Sulfate [periplasm]

639. Hesperetin 3-O-Sulfate diffusion extracellular to periplasm
   Hesperetin 3-O-Sulfate [extracellular space] <=> Hesperetin 3-O-Sulfate [periplasm]

640. Hesperetin 7-O-Glucuronide 3-Sulfate diffusion extracellular to periplasm
   Hesperetin 7-O-Glucuronide 3-Sulfate [extracellular space] <=> Hesperetin 7-O-Glucuronide 3-Sulfate [periplasm]

641. Glucuronate transport in via proton symport Hesperetin 7-O-Glucuronide 3-Sulfate, periplasmatic
   H+ [periplasm] + Hesperetin 7-O-Glucuronide 3-Sulfate [periplasm] => H+ [cytosol] + Hesperetin 7-O-Glucuronide 3-Sulfate [cytosol]

642. Hesperetin 7-O-Glucuronide (Aglycone Of Hesperidin) diffusion extracellular to periplasm
   Hesperetin 7-O-Glucuronide (Aglycone Of Hesperidin) [extracellular space] <=> Hesperetin 7-O-Glucuronide (Aglycone Of Hesperidin) [periplasm]

643. Glucuronate transport in via proton symport Hesperetin 7-O-Glucuronide (Aglycone Of Hesperidin), periplasmatic
   H+ [periplasm] + Hesperetin 7-O-Glucuronide (Aglycone Of Hesperidin) [periplasm] => H+ [cytosol] + Hesperetin 7-O-Glucuronide (Aglycone Of Hesperidin) [cytosol]

644. beta-glucuronidase reaction product export Hesperetin 7-O-Glucuronide (Aglycone Of Hesperidin), periplasmatic
   Hesperetin 7-O-Glucuronide (Aglycone Of Hesperidin) [cytosol] => Hesperetin 7-O-Glucuronide (Aglycone Of Hesperidin) [periplasm]

645. beta-glucuronidase reaction product export Hesperetin 7-O-Sulfate, periplasmatic
   Hesperetin 7-O-Sulfate [cytosol] => Hesperetin 7-O-Sulfate [periplasm]

646. Hesperetin 7-O-Sulfate diffusion extracellular to periplasm
   Hesperetin 7-O-Sulfate [extracellular space] <=> Hesperetin 7-O-Sulfate [periplasm]

647. beta-glucuronidase reaction product export Hesperetin, periplasmatic
   Hesperetin [cytosol] => Hesperetin [periplasm]

648. Hesperetin diffusion extracellular to periplasm
   Hesperetin [extracellular space] <=> Hesperetin [periplasm]

649. Hypoxanthine diffusion extracellular to periplasm
   Hypoxanthine [extracellular space] <=> Hypoxanthine [periplasm]

650. Hypoxanthine transport irreversible, periplasmatic
   Hypoxanthine [periplasm] => Hypoxanthine [cytosol]

651. proton diffusion extracellular to periplasm
   H+ [extracellular space] <=> H+ [periplasm]

652. ibuprofen acyl glucuronide diffusion extracellular to periplasm
   ibuprofen acyl glucuronide [extracellular space] <=> ibuprofen acyl glucuronide [periplasm]

653. Glucuronate transport in via proton symport ibuprofen acyl glucuronide, periplasmatic
   H+ [periplasm] + ibuprofen acyl glucuronide [periplasm] => H+ [cytosol] + ibuprofen acyl glucuronide [cytosol]

654. beta-glucuronidase reaction product export ibuprofen-S, periplasmatic
   ibuprofen-S [cytosol] => ibuprofen-S [periplasm]

655. ibuprofen-S diffusion extracellular to periplasm
   ibuprofen-S [extracellular space] <=> ibuprofen-S [periplasm]

656. L-Idonate diffusion extracellular to periplasm
   L-Idonate [extracellular space] <=> L-Idonate [periplasm]

657. L-idonate transport via proton symport, reversible, periplasmatic, EC 3.6.3
   H+ [periplasm] + L-Idonate [periplasm] <=> H+ [cytosol] + L-Idonate [cytosol]

658. L-isoleucine diffusion extracellular to periplasm
   L-isoleucine [extracellular space] <=> L-isoleucine [periplasm]

659. L-isoleucine transport via ABC system, periplasmatic
   ATP [cytosol] + H2O [cytosol] + L-isoleucine [periplasm] => ADP [cytosol] + H+ [cytosol] + L-isoleucine [cytosol] + phosphate [cytosol]

660. L-isoleucine reversible transport via proton symport, periplasmatic
   H+ [periplasm] + L-isoleucine [periplasm] <=> H+ [cytosol] + L-isoleucine [cytosol]

661. Transport of L-Isoleucine  via Sodium Symport, periplasmatic
   L-isoleucine [periplasm] + Sodium [periplasm] => L-isoleucine [cytosol] + Sodium [cytosol]

662. Indomethacin Glucuronide diffusion extracellular to periplasm
   Indomethacin Glucuronide [extracellular space] <=> Indomethacin Glucuronide [periplasm]

663. Glucuronate transport in via proton symport Indomethacin Glucuronide, periplasmatic
   H+ [periplasm] + Indomethacin Glucuronide [periplasm] => H+ [cytosol] + Indomethacin Glucuronide [cytosol]

664. beta-glucuronidase reaction product export Indomethacin, periplasmatic
   Indomethacin [cytosol] => Indomethacin [periplasm]

665. Indomethacin diffusion extracellular to periplasm
   Indomethacin [extracellular space] <=> Indomethacin [periplasm]

666. indole-3-acetate diffusion extracellular to periplasm
   indole-3-acetate [extracellular space] <=> indole-3-acetate [periplasm]

667. Indole-3-acetate transport in via proton symport reversible, periplasmatic
   H+ [periplasm] + indole-3-acetate [periplasm] <=> H+ [cytosol] + indole-3-acetate [cytosol]

668. Indole diffusion extracellular to periplasm
   Indole [extracellular space] <=> Indole [periplasm]

669. Indole transport via proton symport, reversible, periplasmatic
   H+ [periplasm] + Indole [periplasm] <=> H+ [cytosol] + Indole [cytosol]

670. Inosine diffusion extracellular to periplasm
   Inosine [extracellular space] <=> Inosine [periplasm]

671. Inosine Transport in via Proton Symport, Reversible, periplasmatic
   H+ [periplasm] + Inosine [periplasm] <=> H+ [cytosol] + Inosine [cytosol]

672. Indanyl Glucuronide M1 diffusion extracellular to periplasm
   Indanyl Glucuronide M1 [extracellular space] <=> Indanyl Glucuronide M1 [periplasm]

673. Glucuronate transport in via proton symport Indanyl Glucuronide M1, periplasmatic
   H+ [periplasm] + Indanyl Glucuronide M1 [periplasm] => H+ [cytosol] + Indanyl Glucuronide M1 [cytosol]

674. beta-glucuronidase reaction product export Indinavir, periplasmatic
   Indinavir [cytosol] => Indinavir [periplasm]

675. Indinavir diffusion extracellular to periplasm
   Indinavir [extracellular space] <=> Indinavir [periplasm]

676. Isethionic acid diffusion extracellular to periplasm
   Isethionic acid [extracellular space] <=> Isethionic acid [periplasm]

677. isethionate transport via ABC system, periplasmatic
   ATP [cytosol] + H2O [cytosol] + Isethionic acid [periplasm] => ADP [cytosol] + H+ [cytosol] + Isethionic acid [cytosol] + phosphate [cytosol]

678. Isoniazid diffusion extracellular to periplasm
   Isoniazid [extracellular space] <=> Isoniazid [periplasm]

679. Isoniazid permease, periplasmatic
   Isoniazid [periplasm] <=> Isoniazid [cytosol]

680. Isosorbide 5-Mononitrate 2-Beta-D-Glucuronide diffusion extracellular to periplasm
   Isosorbide 5-Mononitrate 2-Beta-D-Glucuronide [extracellular space] <=> Isosorbide 5-Mononitrate 2-Beta-D-Glucuronide [periplasm]

681. Glucuronate transport in via proton symport Isosorbide 5-Mononitrate 2-Beta-D-Glucuronide, periplasmatic
   H+ [periplasm] + Isosorbide 5-Mononitrate 2-Beta-D-Glucuronide [periplasm] => H+ [cytosol] + Isosorbide 5-Mononitrate 2-Beta-D-Glucuronide [cytosol]

682. beta-glucuronidase reaction product export Isosorbide 5-Mononitrate, periplasmatic
   Isosorbide 5-Mononitrate [cytosol] => Isosorbide 5-Mononitrate [periplasm]

Subsystem: Transport, periplasmatic